Metabolic pathways - Teichococcus cervicalis (part 5 of 8)
KEGG pathway rcv01100
Organism: Teichococcus cervicalis (Prokaryotes > Bacteria > Alphaproteobacteria > Roseomonas)
Projected from a reference pathway through KEGG orthologs, so not all of it need apply to this organism.

Dimethylsulfoniopropionate (DMSP) degradation, demethylation pathway, DMSP => methanethiol (module M00990, partly present):
2) 3-(Methylthio)propanoate <=> 3-(Methylthio)propanoyl-CoA. ATP + 3-(Methylthio)propanoate + CoA <=> AMP + Diphosphate + 3-(Methylthio)propanoyl-CoA (R10820, EC 6.2.1.44). Catalysed by 3-(methylthio)propionyl---CoA ligase: PFY06_07980.
3) 3-(Methylthio)propanoyl-CoA <=> 3-(Methylthio)acryloyl-CoA. 3-(Methylthio)propanoyl-CoA + Acceptor <=> 3-(Methylthio)acryloyl-CoA + Reduced acceptor (R11130, EC 1.3.99.41). Catalysed by 3-(methylsulfanyl)propanoyl-CoA dehydrogenase: PFY06_07985.
4) 3-(Methylthio)acryloyl-CoA <=> Methanethiol + Acetaldehyde. Reaction R10936. No gene is listed for this step.

Further reactions:
* 3-Oxopropanoate <=> 3-Hydroxypropanoate. 3-Hydroxypropanoate + NADP+ <=> 3-Oxopropanoate + NADPH + H+ (R09289, EC 1.1.1.-). Catalysed by 3-hydroxypropanoate dehydrogenase: PFY06_01445; 3-hydroxy acid dehydrogenase / malonic semialdehyde reductase: PFY06_03945.
* 3-Hydroxypropionyl-CoA <=> Propenoyl-CoA. 3-Hydroxypropionyl-CoA <=> Propenoyl-CoA + H2O (R03045, EC 4.2.1.17). Catalysed by enoyl-CoA hydratase: PFY06_17375.
* 3-Methylfumaryl-CoA <=> (3S)-Citramalyl-CoA. 3-Methylfumaryl-CoA + H2O <=> (3S)-Citramalyl-CoA (R09282, EC 4.2.1.153). Catalysed by 3-methylfumaryl-CoA hydratase: PFY06_14740.
* Catechol <=> 2-Hydroxymuconate semialdehyde. Catechol + Oxygen <=> 2-Hydroxymuconate semialdehyde (R00816, EC 1.13.11.2). Catalysed by catechol 2,3-dioxygenase: PFY06_01490.
* 4-Methylcatechol <=> 2-Hydroxy-5-methyl-cis,cis-muconic semialdehyde. 4-Methylcatechol + Oxygen <=> 2-Hydroxy-5-methyl-cis,cis-muconic semialdehyde (R05295, EC 1.13.11.2). Catalysed by catechol 2,3-dioxygenase: PFY06_01490.
* Acetoacetyl-CoA <=> (R)-3-Hydroxybutanoyl-CoA. (R)-3-Hydroxybutanoyl-CoA + NADP+ <=> Acetoacetyl-CoA + NADPH + H+ (R01977, EC 1.1.1.36). Catalysed by acetoacetyl-CoA reductase: phbB (PFY06_04075).
* 2-Oxoglutarate <=> L-Glutamate. L-Glutamate + NADP+ + H2O <=> 2-Oxoglutarate + Ammonia + NADPH + H+ (R00248, EC 1.4.1.13). Catalysed by glutamate synthase (NADPH) large chain: gltB (PFY06_13465); glutamate synthase (NADPH) small chain: PFY06_13475.
* 15-cis-Phytoene <=> all-trans-Phytofluene. 15-cis-Phytoene + Acceptor <=> all-trans-Phytofluene + Reduced acceptor (R09692, EC 1.3.99.28, 1.3.99.29, 1.3.99.31). Catalysed by phytoene desaturase: crtI (PFY06_03205).
* all-trans-Phytofluene <=> all-trans-zeta-Carotene. all-trans-Phytofluene + Acceptor <=> all-trans-zeta-Carotene + Reduced acceptor (R04787, EC 1.3.99.28, 1.3.99.29, 1.3.99.31). Catalysed by phytoene desaturase: crtI.
* all-trans-zeta-Carotene <=> all-trans-Neurosporene. all-trans-zeta-Carotene + Reduced acceptor + Oxygen <=> all-trans-Neurosporene + 2 H2O + Acceptor (R04798, EC 1.3.99.26, 1.3.99.28, 1.3.99.31). Catalysed by phytoene desaturase: crtI.
* all-trans-Neurosporene <=> Lycopene. all-trans-Neurosporene + Reduced acceptor + Oxygen <=> Lycopene + Acceptor + 2 H2O (R04800, EC 1.3.99.26, 1.3.99.31). Catalysed by phytoene desaturase: crtI.
* (5S,6S)-6-Amino-5-hydroxycyclohexa-1,3-diene-1-carboxylate <=> (1R,6S)-6-Amino-5-oxocyclohex-2-ene-1-carboxylate (R09707, EC 5.3.3.17). Catalysed by trans-2,3-dihydro-3-hydroxyanthranilate isomerase: PFY06_01635.
* 5-Oxopentanoate <=> Glutarate. 5-Oxopentanoate + NAD+ + H2O <=> Glutarate + NADH + H+ (R02401, EC 1.2.1.20). Catalysed by succinate-semialdehyde dehydrogenase / glutarate-semialdehyde dehydrogenase: PFY06_08115, PFY06_09380.
* Glutarate <=> Glutaryl-CoA. Glutarate + Succinyl-CoA <=> Glutaryl-CoA + Succinate (R13035, EC 2.8.3.-). Catalysed by glutaryl-CoA transferase: PFY06_10055.
* Glutaryl-CoA <=> Crotonoyl-CoA. Glutaryl-CoA + Electron-transferring flavoprotein <=> Crotonoyl-CoA + Reduced electron-transferring flavoprotein + CO2 (R02488, EC 1.3.8.6). Catalysed by glutaryl-CoA dehydrogenase: PFY06_15295.
* (R)-2-Hydroxyglutarate <=> 2-Oxoglutarate (R13036, EC 1.1.-.-). Catalysed by (R)-2-hydroxyglutarate dehydrogenase: PFY06_11190.
* D-Glycerate <=> 2-Phospho-D-glycerate. D-Glycerate + ATP <=> 2-Phospho-D-glycerate + ADP (R08572, EC 2.7.1.165). Catalysed by glycerate 2-kinase: PFY06_08690.
* D-Ribulose 1-phosphate <=> Glycerone phosphate. D-Ribulose 1-phosphate <=> Glycerone phosphate + Glycolaldehyde (R12696, EC 4.1.2.17). Catalysed by L-fuculose-phosphate aldolase: PFY06_19305.
* 1-Deoxy-D-xylulose 5-phosphate + Iminoglycine + Thiocarboxy-[sulfur-carrier protein] <=> 2-[(2R,5Z)-2-Carboxy-4-methylthiazol-5(2H)-ylidene]ethyl phosphate. 1-Deoxy-D-xylulose 5-phosphate + Iminoglycine + Thiocarboxy-[sulfur-carrier protein] <=> 2-[(2R,5Z)-2-Carboxy-4-methylthiazol-5(2H)-ylidene]ethyl phosphate + Sulfur-carrier protein + 2 H2O (R10247, EC 2.8.1.10). Catalysed by thiazole synthase: PFY06_16790.
* 4-Hydroxybenzoate + all-trans-Polyprenyl diphosphate <=> 4-Hydroxy-3-polyprenylbenzoate. all-trans-Polyprenyl diphosphate + 4-Hydroxybenzoate <=> 4-Hydroxy-3-polyprenylbenzoate + Diphosphate (R05000, EC 2.5.1.39). Catalysed by 4-hydroxybenzoate polyprenyltransferase: ubiA (PFY06_02245).
* 2-Polyprenyl-6-hydroxyphenol <=> 2-Polyprenyl-6-methoxyphenol. 2-Polyprenyl-6-hydroxyphenol + S-Adenosyl-L-methionine <=> 2-Polyprenyl-6-methoxyphenol + S-Adenosyl-L-homocysteine (R08769, EC 2.1.1.222). Catalysed by 2-polyprenyl-6-hydroxyphenyl methylase / 3-demethylubiquinone-9 3-methyltransferase: ubiG (PFY06_07870).
* 2-Polyprenyl-6-methoxyphenol <=> 2-Methoxy-6-all-trans-polyprenyl-1,4-benzoquinol. 2-Polyprenyl-6-methoxyphenol + Oxygen <=> 2-Methoxy-6-all-trans-polyprenyl-1,4-benzoquinol + H2O (R12658, EC 1.14.13.-). Catalysed by 2-octaprenyl-6-methoxyphenol hydroxylase: PFY06_04690.
* 3-Demethylubiquinol <=> Ubiquinol. S-Adenosyl-L-methionine + 3-Demethylubiquinol <=> S-Adenosyl-L-homocysteine + Ubiquinol (R12657, EC 2.1.1.64). Catalysed by 2-polyprenyl-6-hydroxyphenyl methylase / 3-demethylubiquinone-9 3-methyltransferase: ubiG.
* 5-Carboxy-2-pentenoyl-CoA <=> (3S)-3-Hydroxyadipyl-CoA. 5-Carboxy-2-pentenoyl-CoA + H2O <=> (3S)-3-Hydroxyadipyl-CoA (R06942, EC 4.2.1.17). Catalysed by enoyl-CoA hydratase: PFY06_17375.
* (3S)-3-Hydroxyadipyl-CoA <=> 3-Oxoadipyl-CoA. (3S)-3-Hydroxyadipyl-CoA + NAD+ <=> 3-Oxoadipyl-CoA + NADH + H+ (R06941, EC 1.1.1.157). Catalysed by 3-hydroxybutyryl-CoA dehydrogenase: PFY06_15710.
* Coproporphyrin III <=> Fe-coproporphyrin III. Fe-coproporphyrin III + 2 H+ <=> Coproporphyrin III + Fe2+ (R11329, EC 4.99.1.9). Catalysed by protoporphyrin/coproporphyrin ferrochelatase: hemH.
* L-Tryptophan <=> L-Formylkynurenine. L-Tryptophan + Oxygen <=> L-Formylkynurenine (R00678, EC 1.13.11.11). Catalysed by tryptophan 2,3-dioxygenase: kynA (PFY06_06040).
* L-Formylkynurenine <=> L-Kynurenine. L-Formylkynurenine + H2O <=> Formate + L-Kynurenine (R01959, EC 3.5.1.9). Catalysed by arylformamidase: PFY06_01665.
* L-Galactose <=> L-Galactono-1,4-lactone. L-Galactose + NAD+ <=> L-Galactono-1,4-lactone + NADH + H+ (R07675, EC 1.1.1.122). Catalysed by D-threo-aldose 1-dehydrogenase: PFY06_11340.
* Oxaloacetate <=> L-Aspartate. L-Aspartate + 2-Oxoglutarate <=> Oxaloacetate + L-Glutamate (R00355, EC 2.6.1.1). Catalysed by aspartate aminotransferase: PFY06_06220, PFY06_06240.
* Glycine <=> 5-Aminolevulinate. Succinyl-CoA + Glycine <=> 5-Aminolevulinate + CoA + CO2 (R00830, EC 2.3.1.37). Catalysed by 5-aminolevulinate synthase: hemA (PFY06_03990).
* Sirohydrochlorin <=> Siroheme. Siroheme + 2 H+ <=> Fe2+ + Sirohydrochlorin (R02864, EC 4.99.1.4). Catalysed by uroporphyrin-III C-methyltransferase / precorrin-2 dehydrogenase / sirohydrochlorin ferrochelatase: cysG.
* N-Acetyl-L-citrulline <=> L-Citrulline. N-Acetyl-L-citrulline + H2O <=> Acetate + L-Citrulline (R09107, EC 3.5.1.16). Catalysed by acetylornithine deacetylase: PFY06_09330, PFY06_10500.
* Anthraniloyl-CoA <=> 2-Methylquinolin-4-ol. Anthraniloyl-CoA + 2 Malonyl-CoA <=> 2-Methylquinolin-4-ol + 3 CO2 + 3 CoA (R12049, EC 2.3.1.-). Catalysed by acyl carrier protein: PFY06_03755.
* Indoleglycerol phosphate <=> Indole. Indoleglycerol phosphate <=> Indole + D-Glyceraldehyde 3-phosphate (R02340, EC 4.2.1.20). Catalysed by tryptophan synthase alpha chain: trpA; tryptophan synthase beta chain: trpB.
* Acetate <=> Acetyl-CoA. ATP + Acetate + CoA <=> AMP + Diphosphate + Acetyl-CoA (R00235, EC 6.2.1.1). Catalysed by acetyl-CoA synthetase: acs (PFY06_01035).
* D-Glucose 1-phosphate <=> UDP-glucose. UTP + D-Glucose 1-phosphate <=> Diphosphate + UDP-glucose (R00289, EC 2.7.7.9). Catalysed by UTP--glucose-1-phosphate uridylyltransferase: galU (PFY06_14575).
* L-Gulonate <=> L-Gulono-1,4-lactone. L-Gulono-1,4-lactone + H2O <=> L-Gulonate (R02933, EC 3.1.1.17). Catalysed by gluconolactonase: PFY06_01355, PFY06_04120, PFY06_14690, PFY06_15560, PFY06_18345.
* 5,10-Methylenetetrahydrofolate <=> 5-Methyltetrahydrofolate. 5-Methyltetrahydrofolate + NAD+ <=> 5,10-Methylenetetrahydrofolate + NADH + H+ (R07168, EC 1.5.1.54). Catalysed by methylenetetrahydrofolate reductase (NADH): metF (PFY06_06430).
* 2-trans,6-trans-Farnesal <=> Farnesoic acid. 2-trans,6-trans-Farnesal + NAD+ + H2O <=> Farnesoic acid + NADH + H+ (R08146, EC 1.2.1.3). Catalysed by aldehyde dehydrogenase (NAD+): PFY06_06960, PFY06_12025, PFY06_21380.
* L-Threonine <=> 2-Oxobutanoate. L-Threonine <=> 2-Oxobutanoate + Ammonia (R00996, EC 4.3.1.19). Catalysed by threonine dehydratase: PFY06_00455, PFY06_06290, PFY06_16600.
* Ammonia <=> L-Glutamine. ATP + L-Glutamate + Ammonia <=> ADP + Orthophosphate + L-Glutamine (R00253, EC 6.3.1.2). Catalysed by glutamine synthetase: glnA (PFY06_11145).
* (2R)-3-Sulfolactate <=> 3-Sulfopyruvate. (2R)-3-Sulfolactate + NAD+ <=> 3-Sulfopyruvate + NADH + H+ (R07136, EC 1.1.1.37). Catalysed by malate dehydrogenase: mdh.
* Acetoacetate <=> (R)-3-Hydroxybutanoate. (R)-3-Hydroxybutanoate + NAD+ <=> Acetoacetate + NADH + H+ (R01361, EC 1.1.1.30). Catalysed by 3-hydroxybutyrate dehydrogenase: PFY06_10415.
* 4'-Dephosphorylated 1-PEtN-KDO-lipid A <=> H. pylori KDO-lipid A. 4'-Dephosphorylated 1-PEtN-KDO-lipid A + H2O <=> H. pylori KDO-lipid A + (R)-3-(Tetradecanoyloxy)hexadecanoic acid (R12204, EC 3.1.1.-). Catalysed by lipid A 3-O-deacylase: PFY06_09770.
* Uracil <=> (Z)-3-Ureidoacrylate peracid. Uracil + Reduced FMN + Oxygen <=> (Z)-3-Ureidoacrylate peracid + FMN (R09936, EC 1.14.99.46). Catalysed by flavin reductase: PFY06_06070.
* L-Serine <=> Pyruvate. L-Serine <=> Pyruvate + Ammonia (R00220, EC 4.3.1.19). Catalysed by threonine dehydratase: PFY06_00455, PFY06_06290, PFY06_16600.
* 3-Aminopropanal <=> beta-Alanine. 3-Aminopropanal + NAD+ + H2O <=> beta-Alanine + NADH + H+ (R00904, EC 1.2.1.3). Catalysed by aldehyde dehydrogenase (NAD+): PFY06_06960, PFY06_12025, PFY06_21380.
* L-Histidine <=> Hercynine. L-Histidine + 3 S-Adenosyl-L-methionine + H+ <=> Hercynine + 3 S-Adenosyl-L-homocysteine (R01169, EC 2.1.1.44). Catalysed by L-histidine Nalpha-methyltransferase: egtD (PFY06_11910).
* UDP-N-acetyl-alpha-D-glucosamine <=> UDP-N-acetyl-2-amino-2-deoxy-D-glucuronate. UDP-N-acetyl-alpha-D-glucosamine + 2 NAD+ + H2O <=> UDP-N-acetyl-2-amino-2-deoxy-D-glucuronate + 2 NADH + 2 H+ (R00421, EC 1.1.1.136). Catalysed by UDP-N-acetyl-D-glucosamine dehydrogenase: PFY06_01000.
* UDP-2-acetamido-2-deoxy-alpha-D-ribo-hex-3-uluronate <=> UDP-2-acetamido-3-amino-2,3-dideoxy-alpha-D-glucuronate. UDP-2-acetamido-2-deoxy-alpha-D-ribo-hex-3-uluronate + L-Glutamate <=> UDP-2-acetamido-3-amino-2,3-dideoxy-alpha-D-glucuronate + 2-Oxoglutarate (R10141, EC 2.6.1.98). Catalysed by UDP-2-acetamido-2-deoxy-ribo-hexuluronate aminotransferase: PFY06_01005.
* S-Adenosyl-L-homocysteine <=> L-Homocysteine. S-Adenosyl-L-homocysteine + H2O <=> Adenosine + L-Homocysteine (R00192, EC 3.13.2.1). Catalysed by adenosylhomocysteinase: ahcY (PFY06_00485).
* 1D-myo-Inositol 3-phosphate <=> myo-Inositol. 1D-myo-Inositol 3-phosphate + H2O <=> myo-Inositol + Orthophosphate (R01187, EC 3.1.3.25). Catalysed by myo-inositol-1(or 4)-monophosphatase: PFY06_12205.
* N4-Acetylaminobutanal <=> 4-Acetamidobutanoate. N4-Acetylaminobutanal + NAD+ + H2O <=> 4-Acetamidobutanoate + NADH + H+ (R05050, EC 1.2.1.3). Catalysed by aldehyde dehydrogenase (NAD+): PFY06_06960, PFY06_12025, PFY06_21380.
* UDP-alpha-D-galactose <=> UDP-glucose. UDP-glucose <=> UDP-alpha-D-galactose (R00291, EC 5.1.3.2). Catalysed by UDP-glucose 4-epimerase: galE (PFY06_03210).
* 1-Acyl-sn-glycerol 3-phosphate <=> Phosphatidate. Phosphatidate + CoA <=> 1-Acyl-sn-glycerol 3-phosphate + Acyl-CoA (R02241, EC 2.3.1.51). Catalysed by 1-acyl-sn-glycerol-3-phosphate acyltransferase: PFY06_15585.
* dTDP-4-oxo-6-deoxy-D-glucose <=> dTDP-4-amino-4,6-dideoxy-D-galactose. dTDP-4-amino-4,6-dideoxy-D-galactose + 2-Oxoglutarate <=> dTDP-4-oxo-6-deoxy-D-glucose + L-Glutamate (R04438, EC 2.6.1.59). Catalysed by dTDP-4-amino-4,6-dideoxygalactose transaminase: rffA (PFY06_21735).
* Prephenate <=> Phenylpyruvate. Prephenate <=> Phenylpyruvate + H2O + CO2 (R01373, EC 4.2.1.51). Catalysed by prephenate dehydratase: PFY06_00935.
* Phenylpyruvate <=> L-Phenylalanine. L-Phenylalanine + 2-Oxoglutarate <=> Phenylpyruvate + L-Glutamate (R00694, EC 2.6.1.1, 2.6.1.9). Catalysed by aspartate aminotransferase: PFY06_06220, PFY06_06240; histidinol-phosphate aminotransferase: hisC.
* Prephenate <=> 3-(4-Hydroxyphenyl)pyruvate. Prephenate + NAD+ <=> 3-(4-Hydroxyphenyl)pyruvate + CO2 + NADH + H+ (R01728, EC 1.3.1.12). Catalysed by cyclohexadieny/prephenate dehydrogenase: PFY06_15675.
* L-Arogenate <=> L-Tyrosine. L-Arogenate + NAD+ <=> L-Tyrosine + CO2 + NADH + H+ (R00732, EC 1.3.1.43). Catalysed by cyclohexadieny/prephenate dehydrogenase: PFY06_15675.
* L-Arogenate <=> L-Phenylalanine. L-Arogenate <=> L-Phenylalanine + H2O + CO2 (R00691, EC 4.2.1.51). Catalysed by prephenate dehydratase: PFY06_00935.
* UDP-glucuronate <=> UDP-D-xylose. UDP-glucuronate <=> UDP-D-xylose + CO2 (R01384, EC 4.1.1.35). Catalysed by UDP-glucuronate decarboxylase: PFY06_18175.
* Starch <=> D-Glucose 1-phosphate. Starch + Orthophosphate <=> Amylose + D-Glucose 1-phosphate (R02111, EC 2.4.1.1). Catalysed by 4-alpha-glucanotransferase: malQ (PFY06_11945).
* D-Arginine <=> 5-Guanidino-2-oxopentanoate. D-Arginine + Acceptor + H2O <=> 5-Guanidino-2-oxopentanoate + Ammonia + Reduced acceptor (R11018, EC 1.4.99.6). Catalysed by D-arginine dehydrogenase: PFY06_16595.
* Hexadecanoic acid <=> Palmitoyl-CoA. ATP + Hexadecanoic acid + CoA <=> AMP + Palmitoyl-CoA + Diphosphate (R01280, EC 6.2.1.3). Catalysed by long-chain-fatty-acid---CoA ligase: PFY06_02215, PFY06_07805.
* Ubiquinone + NADH + H+ => Ubiquinol + NAD+. Ubiquinone + NADH + H+ + 4 H+ <=> Ubiquinol + NAD+ + 4 H+ (R11945, EC 7.1.1.2). Catalysed by NADH-quinone oxidoreductase subunit A: PFY06_12585; NADH-quinone oxidoreductase subunit B: PFY06_12580; NADH-quinone oxidoreductase subunit C: PFY06_12575; NADH-quinone oxidoreductase subunit D: PFY06_12570; NADH-quinone oxidoreductase subunit E: nuoE (PFY06_12565); NADH-quinone oxidoreductase subunit F: nuoF (PFY06_12560), PFY06_20855; NADH-quinone oxidoreductase subunit G: nuoG (PFY06_12555); NADH-quinone oxidoreductase subunit H: nuoH (PFY06_12550); NADH-quinone oxidoreductase subunit I: nuoI (PFY06_12545); NADH-quinone oxidoreductase subunit J: PFY06_12540; NADH-quinone oxidoreductase subunit K: nuoK (PFY06_12535); NADH-quinone oxidoreductase subunit L: nuoL (PFY06_12530); NADH-quinone oxidoreductase subunit M: PFY06_12525; NADH-quinone oxidoreductase subunit N: nuoN (PFY06_12520).
* D-Ribose 5-phosphate <=> 5-Phospho-alpha-D-ribose 1-diphosphate. ATP + D-Ribose 5-phosphate <=> AMP + 5-Phospho-alpha-D-ribose 1-diphosphate (R01049, EC 2.7.6.1). Catalysed by ribose-phosphate pyrophosphokinase: PFY06_14300.
* 2-Oxoadipate <=> Glutaryl-CoA. 2-Oxoadipate + CoA + NAD+ <=> Glutaryl-CoA + CO2 + NADH + H+ (R01933, EC 1.2.1.-). Catalysed by dihydrolipoyl dehydrogenase: lpdA; 2-oxoglutarate dehydrogenase E2 component (dihydrolipoamide succinyltransferase): odhB.
* 3-Dehydroshikimate <=> 3,4-Dihydroxybenzoate. 3-Dehydroshikimate <=> 3,4-Dihydroxybenzoate + H2O (R01627, EC 4.2.1.118). Catalysed by 3-dehydroshikimate dehydratase: PFY06_04870.
* Malonyl-[acyl-carrier protein] + Hexadecanoyl-[acp] <=> 3-Oxostearoyl-[acp]. Hexadecanoyl-[acp] + Malonyl-[acyl-carrier protein] <=> 3-Oxostearoyl-[acp] + Acyl-carrier protein + CO2 (R07762, EC 2.3.1.179). Catalysed by 3-oxoacyl-[acyl-carrier-protein] synthase II: fabF.
* 3-Oxostearoyl-[acp] <=> (3R)-3-Hydroxyoctadecanoyl-[acyl-carrier protein]. 3-Oxostearoyl-[acp] + NADPH + H+ <=> (3R)-3-Hydroxyoctadecanoyl-[acyl-carrier protein] + NADP+ (R07763, EC 1.1.1.100). Catalysed by 3-oxoacyl-[acyl-carrier protein] reductase: fabG, PFY06_07180, PFY06_11175, PFY06_11360, PFY06_13565, PFY06_20295.
* (3R)-3-Hydroxyoctadecanoyl-[acyl-carrier protein] <=> (2E)-Octadecenoyl-[acp]. (3R)-3-Hydroxyoctadecanoyl-[acyl-carrier protein] <=> (2E)-Octadecenoyl-[acp] + H2O (R07764, EC 2.3.1.-, 4.2.1.-). Catalysed by 3-hydroxyacyl-[acyl-carrier-protein] dehydratase: fabZ.
* (2E)-Octadecenoyl-[acp] <=> Octadecanoyl-[acyl-carrier protein]. (2E)-Octadecenoyl-[acp] + NADH + H+ <=> Octadecanoyl-[acyl-carrier protein] + NAD+ (R07765, EC 1.3.1.9). Catalysed by enoyl-[acyl-carrier protein] reductase I: fabI; enoyl-[acyl-carrier protein] reductase II: PFY06_07880.
* Octanoic acid <=> [Lipoyl-carrier protein E2]-N6-octanoyl-L-lysine. ATP + Octanoic acid + Lipoyl-carrier protein E2 <=> [Lipoyl-carrier protein E2]-N6-octanoyl-L-lysine + AMP + Diphosphate (R12429, EC 6.3.1.20). Catalysed by lipoate---protein ligase: PFY06_20665.
* Retinol <=> Retinal. Retinol + NAD+ <=> Retinal + NADH + H+ (R02124, EC 1.1.1.1). Catalysed by alcohol dehydrogenase: PFY06_08915; S-(hydroxymethyl)glutathione dehydrogenase / alcohol dehydrogenase: PFY06_03555.
* CoA <=> Acyl-carrier protein. CoA + Apo-[acyl-carrier protein] <=> Adenosine 3',5'-bisphosphate + Acyl-carrier protein (R01625, EC 2.7.8.7, 2.7.8.-). Catalysed by holo-[acyl-carrier protein] synthase: acpS (PFY06_11515); 4'-phosphopantetheinyl transferase: PFY06_19265.
* Pantetheine 4'-phosphate <=> Dephospho-CoA. Dephospho-CoA + H2O <=> Pantetheine 4'-phosphate + AMP (R03036, EC 3.6.1.9). Catalysed by nucleoside triphosphate diphosphatase: mazG (PFY06_09725).
* Acetyl-CoA <=> Malonyl-CoA. Malonyl-CoA <=> Acetyl-CoA + CO2 (R00233, EC 4.1.1.9). Catalysed by malonyl-CoA decarboxylase: PFY06_12655, PFY06_18890.
* Acetoacetyl-CoA <=> Acetoacetate. Succinyl-CoA + Acetoacetate <=> Succinate + Acetoacetyl-CoA (R00410, EC 2.8.3.5). Catalysed by 3-oxoacid CoA-transferase subunit A: PFY06_00515; 3-oxoacid CoA-transferase subunit B: PFY06_00510.
* Acetoacetyl-CoA <=> (S)-3-Hydroxybutanoyl-CoA. (S)-3-Hydroxybutanoyl-CoA + NADP+ <=> Acetoacetyl-CoA + NADPH + H+ (R01976, EC 1.1.1.157). Catalysed by 3-hydroxybutyryl-CoA dehydrogenase: PFY06_15710.
* (R)-3-Hydroxybutanoyl-CoA <=> Poly-beta-hydroxybutyrate. n (R)-3-Hydroxybutanoyl-CoA <=> Poly-beta-hydroxybutyrate + n CoA (R04254, EC 2.3.1.304). Catalysed by poly[(R)-3-hydroxyalkanoate] polymerase subunit PhaC: PFY06_04135, phaC (PFY06_07305).
* Poly-beta-hydroxybutyrate <=> (R)-3-((R)-3-Hydroxybutanoyloxy)butanoate. Poly-beta-hydroxybutyrate + H2O <=> Poly[(R)-3-hydroxybutanoate]x + (R)-3-((R)-3-Hydroxybutanoyloxy)butanoate (R05118, EC 3.1.1.75). Catalysed by poly(3-hydroxybutyrate) depolymerase: phaZ (PFY06_06075).
* 3-Oxopropanoate <=> beta-Alanine. L-Alanine + 3-Oxopropanoate <=> Pyruvate + beta-Alanine (R00907, EC 2.6.1.18). Catalysed by beta-alanine--pyruvate transaminase: PFY06_01305, PFY06_18020.
* 3-Oxopropanoate <=> beta-Alanine. beta-Alanine + 2-Oxoglutarate <=> 3-Oxopropanoate + L-Glutamate (R00908, EC 2.6.1.19). Catalysed by 4-aminobutyrate aminotransferase: gabT.
* Propanoyl-CoA <=> Propanoyl phosphate. Propanoyl-CoA + Orthophosphate <=> Propanoyl phosphate + CoA (R00921, EC 2.3.1.8). Catalysed by phosphate acetyltransferase: PFY06_19130.
* 2,5-Dichloro-4-oxohex-2-enedioate <=> 2,5-Dichloro-carboxymethylenebut-2-en-4-olide. 2,5-Dichloro-carboxymethylenebut-2-en-4-olide + H2O <=> 2,5-Dichloro-4-oxohex-2-enedioate (R06835, EC 3.1.1.45). Catalysed by carboxymethylenebutenolidase: PFY06_04835, PFY06_06060.
* L-Glutamate <=> L-Glutamine. L-Glutamine + H2O <=> L-Glutamate + Ammonia (R00256, EC 3.5.1.2, 6.3.5.5). Catalysed by carbamoyl-phosphate synthase large subunit: carB; carbamoyl-phosphate synthase small subunit: carA; phosphoribosylformylglycinamidine synthase subunit PurQ / glutaminase: purQ.
* 2-Oxoglutarate <=> L-Glutamate. 2 L-Glutamate + NADP+ <=> L-Glutamine + 2-Oxoglutarate + NADPH + H+ (R00114, EC 1.4.1.13). Catalysed by glutamate synthase (NADPH) large chain: gltB; glutamate synthase (NADPH) small chain: PFY06_13475.
* L-Glutamate <=> (S)-1-Pyrroline-5-carboxylate. (S)-1-Pyrroline-5-carboxylate + NAD+ + 2 H2O <=> L-Glutamate + NADH + H+ (R00707, EC 1.2.1.88). Catalysed by RHH-type transcriptional regulator, proline utilization regulon repressor / proline dehydrogenase / delta 1-pyrroline-5-carboxylate dehydrogenase: putA.
* 2-Oxoglutarate <=> L-Glutamate. L-Glutamate + NAD+ + H2O <=> 2-Oxoglutarate + Ammonia + NADH + H+ (R00243, EC 1.4.1.2). Catalysed by glutamate dehydrogenase: PFY06_02490.
* Glyoxylate <=> Glycolate. Glycolate + NADP+ <=> Glyoxylate + NADPH + H+ (R00465, EC 1.1.1.79). Catalysed by glyoxylate/hydroxypyruvate reductase: PFY06_13320.
* (4R)-4-Hydroxy-2-oxoglutarate <=> L-erythro-4-Hydroxyglutamate. L-erythro-4-Hydroxyglutamate + 2-Oxoglutarate <=> (4R)-4-Hydroxy-2-oxoglutarate + L-Glutamate (R05052, EC 2.6.1.1). Catalysed by aspartate aminotransferase: PFY06_06220, PFY06_06240.
* L-erythro-4-Hydroxyglutamate <=> L-1-Pyrroline-3-hydroxy-5-carboxylate. L-1-Pyrroline-3-hydroxy-5-carboxylate + NAD+ + 2 H2O <=> L-erythro-4-Hydroxyglutamate + NADH + H+ (R04444, EC 1.2.1.88). Catalysed by RHH-type transcriptional regulator, proline utilization regulon repressor / proline dehydrogenase / delta 1-pyrroline-5-carboxylate dehydrogenase: putA.
* L-erythro-4-Hydroxyglutamate <=> L-1-Pyrroline-3-hydroxy-5-carboxylate. L-1-Pyrroline-3-hydroxy-5-carboxylate + NADP+ + 2 H2O <=> L-erythro-4-Hydroxyglutamate + NADPH + H+ (R04445, EC 1.2.1.88). Catalysed by RHH-type transcriptional regulator, proline utilization regulon repressor / proline dehydrogenase / delta 1-pyrroline-5-carboxylate dehydrogenase: putA.
* L-erythro-4-Hydroxyglutamate <=> L-4-Hydroxyglutamate semialdehyde. L-erythro-4-Hydroxyglutamate + NADH + H+ <=> L-4-Hydroxyglutamate semialdehyde + NAD+ + H2O (R05051, EC 1.2.1.88). Catalysed by RHH-type transcriptional regulator, proline utilization regulon repressor / proline dehydrogenase / delta 1-pyrroline-5-carboxylate dehydrogenase: putA.
* (4R)-4-Hydroxy-2-oxoglutarate <=> L-erythro-4-Hydroxyglutamate. D-Aspartate + (4R)-4-Hydroxy-2-oxoglutarate <=> Oxaloacetate + L-erythro-4-Hydroxyglutamate (R05053, EC 2.6.1.21). Catalysed by D-alanine transaminase: PFY06_09700.
* Glyoxylate <=> Glycolate. Glycolate + Acceptor <=> Glyoxylate + Reduced acceptor (R00476, EC 1.1.99.14). Catalysed by glycolate dehydrogenase FAD-linked subunit: PFY06_04050; glycolate dehydrogenase FAD-binding subunit: PFY06_04055; glycolate dehydrogenase iron-sulfur subunit: glcF.
* L-Serine + Glyoxylate <=> Glycine + Hydroxypyruvate. L-Serine + Pyruvate <=> Hydroxypyruvate + L-Alanine (R00585, EC 2.6.1.51). Catalysed by alanine-glyoxylate transaminase / serine-glyoxylate transaminase / serine-pyruvate transaminase: PFY06_07775.
* Pyridoxine <=> Pyridoxine phosphate. ATP + Pyridoxine <=> ADP + Pyridoxine phosphate (R01909, EC 2.7.1.35). Catalysed by pyridoxine kinase: pdxY (PFY06_07175).
* Hydroxypyruvate <=> 2-Hydroxy-3-oxopropanoate (R01394, EC 5.3.1.22). Catalysed by hydroxypyruvate isomerase: PFY06_09420.
* Glycine <=> L-Threonine. L-Threonine <=> Glycine + Acetaldehyde (R00751, EC 4.1.2.48). Catalysed by threonine aldolase: PFY06_01350, PFY06_09135.
* L-Aspartate <=> D-Aspartate (R00491, EC 5.1.1.13). Catalysed by aspartate racemase: PFY06_13360.
* Pyruvate <=> (S)-Lactate. (S)-Lactate + 2 Ferricytochrome c <=> Pyruvate + 2 Ferrocytochrome c + 2 H+ (R00196, EC 1.1.2.3). Catalysed by L-lactate dehydrogenase (cytochrome): PFY06_12770.
* (S)-Lactate <=> Acetate. (S)-Lactate + Oxygen <=> Acetate + CO2 + H2O (R00319, EC 1.13.12.4). Catalysed by lactate 2-monooxygenase: PFY06_20630.
* Acetate <=> Acetyl-CoA. ATP + Acetate + CoA <=> ADP + Acetyl-CoA + Orthophosphate (R00229, EC 6.2.1.13). Catalysed by acetate---CoA ligase (ADP-forming): PFY06_16510, PFY06_18725.
* Acetate <=> Acetyl adenylate. ATP + Acetate <=> Diphosphate + Acetyl adenylate (R00316, EC 6.2.1.1). Catalysed by acetyl-CoA synthetase: acs.
* Acetyl adenylate <=> Acetyl-CoA. Acetyl adenylate + CoA <=> AMP + Acetyl-CoA (R00236, EC 6.2.1.1). Catalysed by acetyl-CoA synthetase: acs.
* Acetaldehyde <=> Acetate. Acetaldehyde + NAD+ + H2O <=> Acetate + NADH + H+ (R00710, EC 1.2.1.3). Catalysed by aldehyde dehydrogenase (NAD+): PFY06_06960, PFY06_12025, PFY06_21380.
* Methylphosphonate <=> alpha-D-Ribose 1-methylphosphonate 5-triphosphate. ATP + Methylphosphonate <=> alpha-D-Ribose 1-methylphosphonate 5-triphosphate + Adenine (R10185, EC 2.7.8.37). Catalysed by alpha-D-ribose 1-methylphosphonate 5-triphosphate synthase subunit PhnL: phnL (PFY06_09450); alpha-D-ribose 1-methylphosphonate 5-triphosphate synthase subunit PhnI: PFY06_09465; alpha-D-ribose 1-methylphosphonate 5-triphosphate synthase subunit PhnH: phnH (PFY06_09470); alpha-D-ribose 1-methylphosphonate 5-triphosphate synthase subunit PhnG: phnG (PFY06_09475).
* alpha-D-Ribose 1-methylphosphonate 5-triphosphate <=> alpha-D-Ribose 1-methylphosphonate 5-phosphate. alpha-D-Ribose 1-methylphosphonate 5-triphosphate + H2O <=> alpha-D-Ribose 1-methylphosphonate 5-phosphate + Diphosphate (R10186, EC 3.6.1.63). Catalysed by alpha-D-ribose 1-methylphosphonate 5-triphosphate diphosphatase: PFY06_09445, PFY06_09485.
* alpha-D-Ribose 1-methylphosphonate 5-phosphate <=> alpha-D-Ribose 1,2-cyclic phosphate 5-phosphate. alpha-D-Ribose 1-methylphosphonate 5-phosphate + S-Adenosyl-L-methionine + Reduced acceptor <=> alpha-D-Ribose 1,2-cyclic phosphate 5-phosphate + Methane + L-Methionine + 5'-Deoxyadenosine + Acceptor (R10204, EC 4.7.1.1). Catalysed by alpha-D-ribose 1-methylphosphonate 5-phosphate C-P lyase: PFY06_09460.
* alpha-D-Ribose 1,2-cyclic phosphate 5-phosphate <=> D-Ribose 1,5-bisphosphate. alpha-D-Ribose 1,2-cyclic phosphate 5-phosphate + H2O <=> D-Ribose 1,5-bisphosphate (R10205, EC 3.1.4.55). Catalysed by phosphoribosyl 1,2-cyclic phosphate phosphodiesterase: PFY06_09730.
* D-Ribose 1,5-bisphosphate <=> 5-Phospho-alpha-D-ribose 1-diphosphate. D-Ribose 1,5-bisphosphate + ATP <=> 5-Phospho-alpha-D-ribose 1-diphosphate + ADP (R06836, EC 2.7.4.23). Catalysed by ribose 1,5-bisphosphokinase: phnN (PFY06_09435).
* Pyruvate <=> (R)-Lactate. (R)-Lactate + 2 Ferricytochrome c <=> Pyruvate + 2 Ferrocytochrome c + 2 H+ (R00197, EC 1.1.2.4). Catalysed by D-lactate dehydrogenase (cytochrome): PFY06_01875.
* Acetyl phosphate <=> Acetate. Acetyl phosphate + H2O <=> Acetate + Orthophosphate (R00317, EC 3.6.1.7). Catalysed by acylphosphatase: PFY06_14815.
* Pyruvate <=> Acetyl-CoA. Pyruvate + CoA + NAD+ <=> Acetyl-CoA + CO2 + NADH + H+ (R00209, EC 1.2.1.104). Catalysed by pyruvate dehydrogenase E1 component subunit alpha: pdhA (PFY06_09175); pyruvate dehydrogenase E1 component subunit beta: PFY06_09170; pyruvate dehydrogenase E1 component: PFY06_12645; dihydrolipoyl dehydrogenase: lpdA; pyruvate dehydrogenase E2 component (dihydrolipoyllysine-residue acetyltransferase): PFY06_09165.
* Pyruvate <=> (S)-Lactate. (S)-Lactate + NAD+ <=> Pyruvate + NADH + H+ (R00703, EC 1.1.1.27). Catalysed by L-lactate dehydrogenase: PFY06_00270.
* Pyruvate <=> L-Cysteine. L-Cysteine + H2O <=> Hydrogen sulfide + Pyruvate + Ammonia (R00782, EC 4.4.1.13). Catalysed by cysteine-S-conjugate beta-lyase: metC, PFY06_16650.
* L-Cystine <=> Thiocysteine. L-Cystine + H2O <=> Pyruvate + Ammonia + Thiocysteine (R02408, EC 4.4.1.13). Catalysed by cysteine-S-conjugate beta-lyase: metC, PFY06_16650.
* L-Cysteate <=> 3-Sulfopyruvate. L-Cysteate + 2-Oxoglutarate <=> 3-Sulfopyruvate + L-Glutamate (R02433, EC 2.6.1.1). Catalysed by aspartate aminotransferase: PFY06_06220, PFY06_06240.
* Pyruvate <=> D-Alanine. D-Alanine + 2-Oxoglutarate <=> Pyruvate + D-Glutamate (R01148, EC 2.6.1.21). Catalysed by D-alanine transaminase: PFY06_09700.
* D-Alanine <=> D-Alanyl-D-alanine. ATP + 2 D-Alanine <=> ADP + Orthophosphate + D-Alanyl-D-alanine (R01150, EC 6.3.2.4). Catalysed by D-alanine-D-alanine ligase: PFY06_06500.
* Pyruvate <=> D-Alanine. D-Amino acid + Pyruvate <=> 2-Oxo acid + D-Alanine (R01344, EC 2.6.1.21). Catalysed by D-alanine transaminase: PFY06_09700.
* Pyruvate <=> Mercaptopyruvate. Mercaptopyruvate + Thioredoxin <=> Hydrogen sulfide + Pyruvate + Thioredoxin disulfide (R03105, EC 2.8.1.2). Catalysed by thiosulfate/3-mercaptopyruvate sulfurtransferase: sseA (PFY06_13145).
* Pyruvate <=> Acetate. Pyruvate + Ubiquinone + H2O <=> Acetate + Ubiquinol + CO2 (R03145, EC 1.2.5.1). Catalysed by pyruvate dehydrogenase (quinone): PFY06_16635.
* 3-Sulfinylpyruvate <=> 3-Sulfino-L-alanine. 3-Sulfino-L-alanine + 2-Oxoglutarate <=> 3-Sulfinylpyruvate + L-Glutamate (R02619, EC 2.6.1.1). Catalysed by aspartate aminotransferase: PFY06_06220, PFY06_06240.
* L-Cysteine + [Enzyme]-cysteine <=> [Enzyme]-S-sulfanylcysteine. [Enzyme]-cysteine + L-Cysteine <=> [Enzyme]-S-sulfanylcysteine + L-Alanine (R07460, EC 2.8.1.7). Catalysed by cysteine desulfurase: PFY06_10495, PFY06_10505.
* Mercaptopyruvate <=> L-Cysteine. L-Cysteine + 2-Oxoglutarate <=> Mercaptopyruvate + Glutamate (R00896, EC 2.6.1.1). Catalysed by aspartate aminotransferase: PFY06_06220, PFY06_06240.
* Phosphoenolpyruvate <=> Pyruvate. Nucleoside triphosphate + Pyruvate <=> NDP + Phosphoenolpyruvate (R02320, EC 2.7.1.40). Catalysed by pyruvate kinase: pyk.
* Glycine + Glyoxylate <=> D-erythro-3-Hydroxyaspartate. D-erythro-3-Hydroxyaspartate <=> Glycine + Glyoxylate (R09718, EC 4.1.3.41). Catalysed by 3-hydroxy-D-aspartate aldolase: PFY06_14595.
* 2-Oxoglutarate <=> Succinyl-CoA. 2-Oxoglutarate + CoA + NAD+ <=> Succinyl-CoA + CO2 + NADH + H+ (R08549, EC 1.2.1.105). Catalysed by 2-oxoglutarate dehydrogenase E1 component: PFY06_05240; dihydrolipoyl dehydrogenase: lpdA; 2-oxoglutarate dehydrogenase E2 component (dihydrolipoamide succinyltransferase): odhB.
* D-Glutamate <=> D-Glutamine. D-Glutamine + H2O <=> D-Glutamate + Ammonia (R01579, EC 3.5.1.2). Catalysed by phosphoribosylformylglycinamidine synthase subunit PurQ / glutaminase: purQ.
* (3S)-Citramalyl-CoA <=> (S)-2-Methylmalate. Succinyl-CoA + (S)-2-Methylmalate <=> Succinate + (3S)-Citramalyl-CoA (R03154, EC 2.8.3.22). Catalysed by itaconate CoA-transferase: PFY06_16460.
* Succinate semialdehyde <=> 2,4-Dihydroxyhept-2-enedioate. Succinate semialdehyde + Pyruvate <=> 2,4-Dihydroxyhept-2-enedioate (R01647, EC 4.1.2.52). Catalysed by 4-hydroxy-2-oxoheptanedioate aldolase: PFY06_01885.
* 2-Hydroxy-6-oxoocta-2,4,7-trienoate <=> 3-Vinylcatechol. 3-Vinylcatechol + Oxygen <=> 2-Hydroxy-6-oxoocta-2,4,7-trienoate (R05404, EC 1.13.11.2). Catalysed by catechol 2,3-dioxygenase: PFY06_01490.
